One subsystem of AGORA2 Enterococcus faecium 9931110 4, a genome-scale metabolic model of Enterococcus faecium 9931110 4, version 2.01: 19 reactions and 2 genes.

1. isochorismate synthase, EC 5.4.99.6
   chorismate <=> Isochorismate  (cytosol)

2. 2 succinyl 6 hydroxy 2 4 cyclohexadiene 1 carboxylate synthase, EC 4.2.99.20, 2.2.1.9
   2-Oxoglutarate + proton + Isochorismate <=> 2-Succinyl-6-hydroxy-2,4-cyclohexadiene-1-carboxylate + Carbon dioxide + Pyruvate  (cytosol)

3. O-succinylbenzoate-CoA synthase, EC 4.2.1.-
   2-Succinyl-6-hydroxy-2,4-cyclohexadiene-1-carboxylate => Water + o-Succinylbenzoate  (cytosol)

4. o-succinylbenzoate-CoA ligase, EC 6.2.1.26
   ATP + Coenzyme A + o-Succinylbenzoate => AMP + Diphosphate + O-Succinylbenzoyl-CoA  (cytosol)

5. 1,4-dihydroxy-2-naphthoyl-CoA synthase
   proton + O-Succinylbenzoyl-CoA => 1,4-Dihydroxy-2-naphthoyl-CoA + Water  (cytosol)

6. 1,4-dihydroxy-2-naphthoyl-CoA hydrolase
   1,4-Dihydroxy-2-naphthoyl-CoA + Water => Coenzyme A + 1,4-Dihydroxy-2-naphthoate + proton  (cytosol)

7. 1,4-dihydroxy-2-naphthoate octaprenyltransferase
   1,4-Dihydroxy-2-naphthoate + all-trans-Octaprenyl diphosphate => 2-Demethylmenaquinone 8 + Carbon dioxide + proton + Diphosphate  (cytosol)
   Genes: 1157441.3.1712.peg

8. S-adenosylmethione:2-demthylmenaquinone methyltransferase (menaquinone 8)
   2-Demethylmenaquinone 8 + S-Adenosyl-L-methionine <=> S-Adenosyl-L-homocysteine + proton + Menaquinone 8  (cytosol)

9. S-adenosylmethione,2-demthylmenaquinone methyltransferase (menaquinone 7)
   S-Adenosyl-L-homocysteine + Menaquinol 7 + Nicotinamide adenine dinucleotide phosphate => 2-Demethylmenaquinone 7 + S-Adenosyl-L-methionine + Nicotinamide adenine dinucleotide phosphate - reduced  (cytosol)

10. 1,4-dihydroxy-2-naphthoate polyprenyltransferase, EC 2.5.1.74
   2-Demethylmenaquinone 7 + Carbon dioxide + Nicotinamide adenine dinucleotide - reduced + Diphosphate => 1,4-Dihydroxy-2-naphthoate + all-trans-Heptaprenyl diphosphate + Nicotinamide adenine dinucleotide  (cytosol)

11. 1,4-dihydroxy-2-naphthoate octaprenyltransferase, EC 2.5.1.74
   1,4-Dihydroxy-2-naphthoate + proton + all-trans-Octaprenyl diphosphate => 2-Demethylmenaquinol 8 + Carbon dioxide + Diphosphate  (cytosol)

12. S-adenosylmethione:2-demthylmenaquinole methyltransferase (menaquinone 8), EC 2.1.1.163
   2-Demethylmenaquinol 8 + S-Adenosyl-L-methionine => S-Adenosyl-L-homocysteine + proton + Menaquinol 8  (cytosol)

13. 3-Dimethylubiquinonol 3-methyltransferase, EC 2.1.1.64
   2-Octaprenyl-3-methyl-5-hydroxy-6-methoxy-1,4-benzoquinol + S-Adenosyl-L-methionine => S-Adenosyl-L-homocysteine + proton + Ubiquinol-8  (cytosol)

14. 2-Octaprenyl-6-methoxy-benzoquinol methylase, EC 2.1.1.201
   2-Octaprenyl-6-methoxy-1,4-benzoquinol + S-Adenosyl-L-methionine => 2-Octaprenyl-3-methyl-6-methoxy- 1,4-benzoquinol + S-Adenosyl-L-homocysteine + proton  (cytosol)

15. 2-Octaprenyl-3-methyl-6-methoxy-1,4-benzoquinol hydroxylase (anaerobic), EC 1.14.13.-
   2-Octaprenyl-3-methyl-6-methoxy- 1,4-benzoquinol + 2 ATP + 3 Water + Nicotinamide adenine dinucleotide => 2-Octaprenyl-3-methyl-5-hydroxy-6-methoxy-1,4-benzoquinol + 2 ADP + 3 proton + Nicotinamide adenine dinucleotide - reduced + 2 hydrogenphosphate  (cytosol)

16. naphthoate synthase, EC 4.1.3.36
   O-Succinylbenzoyl-CoA => Coenzyme A + 1,4-Dihydroxy-2-naphthoate  (cytosol)

17. 2-octaprenyl-6-methoxyphenol hydroxylase (anaerobic), EC 1.14.13.-
   2-Octaprenyl-6-methoxyphenol + 2 ATP + 3 Water + Nicotinamide adenine dinucleotide => 2-Octaprenyl-6-methoxy-1,4-benzoquinol + 2 ADP + 3 proton + Nicotinamide adenine dinucleotide - reduced + 2 hydrogenphosphate  (cytosol)

18. Octaprenyl-hydroxybenzoate decarboxylase, EC 4.1.1.-
   3-Octaprenyl-4-hydroxybenzoate + proton => 2-Octaprenylphenol + Carbon dioxide  (cytosol)
   Genes: 1157441.3.406_6.peg

19. 2-Octaprenylphenol hydroxylase (anaerobic)
   2-Octaprenylphenol + 2 ATP + 3 Water + Nicotinamide adenine dinucleotide => 2-Octaprenyl-6-hydroxyphenol + 2 ADP + 3 proton + Nicotinamide adenine dinucleotide - reduced + 2 hydrogenphosphate  (cytosol)

Genes: 1157441.3.1712.peg, 1157441.3.406_6.peg

Subsystem: Ubiquinone and other terpenoid-quinone biosynthesis